One subsystem of Path2Models BMID000000140950, a genome-scale metabolic model of Blastococcus saxobsidens (strain DD2): 3 reactions and 2 genes.
The model assigns no subsystems; reactions are grouped by the KEGG pathway of their KEGG reaction, so a group may be only a fragment of its pathway. Arrows are two-way because the pipeline did not curate directions.

1. 3-Methylcatechol:oxygen 2,3-oxidoreductase(decyclizing), EC 1.13.11.-, 1.13.11.2
   H(+) + 2-Hydroxy-6-keto-2,4-heptadienoate ⇌ 3-methylcatechol + dioxygen  (intracellular)
   Genes: BLASA_2606

2. R05247, EC 1.13.11.-, 1.14.12.-
   H(+) + NADH(2-) + dioxygen + p-cumate ⇌ cis-5,6-dihydroxy-4-isopropylcyclohexa-1,3-dienecarboxylate + NAD(+)  (intracellular)
   Genes: BLASA_3219

3. 4-Methylcatechol:oxygen 2,3-oxidoreductase(decyclizing), EC 1.13.11.2
   H(+) + 2-Hydroxy-5-methyl-cis,cis-muconic semialdehyde ⇌ dioxygen + 4-methylcatechol  (intracellular)
   Genes: BLASA_2606

Subsystem: Xylene degradation